Galactose metabolism in Arabidopsis thaliana
Subsystem of manualGapfilling (sysbiolux/ISB705MetabolicNetworkModeling), a genome-scale metabolic model of Arabidopsis thaliana. It holds 4 reactions and 5 genes.

- alpha-D-Glucose 6-phosphate_p => D-Glucose 1-phosphate in the unknownCompartment6. phosphoglucomutase, cytoplasmic, putative / glucose phosphomutase, putative, no gene assigned. GENE_LIST:
Gene Name:
Enzyme Name: phosphoglucomutase, cytoplasmic, putative / glucose phosphomutase, putative
EC: 5.4.2.5
- ATP_c + alpha-D-Glucose_c => ADP_c + alpha-D-Glucose 6-phosphate_c in the unknownCompartment3. hexokinase, putative, encoded by HXK3 [AT1G47840] or HXK2 [AT2G19860] or HXK1 [AT4G29130] or HKL3 [AT4G37840]. GENE_LIST: AT1G47840 AT2G19860 AT4G29130 AT4G37840
Gene Name:
Enzyme Name: hexokinase, putative
EC: 2.7.1.2
- alpha-D-Glucose 6-phosphate_c => D-Glucose 1-phosphate in the unknownCompartment3. phosphoglucomutase, cytoplasmic, putative / glucose phosphomutase, putative, no gene assigned. GENE_LIST:
Gene Name:
Enzyme Name: phosphoglucomutase, cytoplasmic, putative / glucose phosphomutase, putative
EC: 5.4.2.5
- D-Glucose 1-phosphate + UTP_c => Pyrophosphate_c + UDP-glucose in the unknownCompartment3. UDP-glucose pyrophosphorylase, encoded by UGP2 [AT5G17310]. GENE_LIST: AT5G17310
Gene Name:
Enzyme Name: UDP-glucose pyrophosphorylase
EC: 2.7.7.9

Genes: UGP2, HXK3, HXK2, HXK1, HKL3